Path2Models BMID000000140676: Polyketide sugar unit biosynthesis
Organism: Pyrolobus fumarii (strain DSM 11204 / 1A)
4 reactions and 9 genes.
The model assigns no subsystems; reactions are grouped by the KEGG pathway of their KEGG reaction, so a group may be only a fragment of its pathway. Arrows are two-way because the pipeline did not curate directions.

reaction | equation | compartment | EC | gene rule | PMID
MNXR19172_i: dTDP-6-deoxy-L-talose:NADP+ 4-oxidoreductase | H(+) + dTDP-4-dehydro-6-deoxy-L-mannose(2-) + NADPH ⇌ NADP(+) + dTDP-6-deoxy-beta-L-mannose | intracellular | 1.1.1.133, 1.1.1.134 | rfbD [Pyrfu_0679] or MetaCyc_GHUY_707_MONOMER | -
MNXR20325_i: dTDP-4-dehydro-6-deoxy-D-glucose 3,5-epimerase | dTDP-4-dehydro-6-deoxy-L-mannose(2-) ⇌ dTDP-4-dehydro-6-deoxy-alpha-D-glucose | intracellular | 5.1.3.13 | rfbC [Pyrfu_0677] or MetaCyc_GHUY_705_MONOMER | -
MNXR5009_i: dTDPglucose 4,6-hydro-lyase | H2O + dTDP-4-dehydro-6-deoxy-alpha-D-glucose ⇌ dTDP-alpha-D-glucose | intracellular | 4.2.1.46 | rfbB [Pyrfu_0680] or MetaCyc_GHUY_708_MONOMER | -
MNXR31449_i: dTTP:alpha-D-glucose-1-phosphate thymidylyltransferase | H(+) + diphosphate(3-) + dTDP-alpha-D-glucose ⇌ H(+) + dTTP(3-) + alpha-D-glucose 1-phosphate(2-) | intracellular | 2.7.7.24, 2.7.7.33 | PYRFU_RS03350 [Pyrfu_0681] or PYRFU_RS09945 [Pyrfu_0978] or MetaCyc_GHUY_709_MONOMER | -

Genes: rfbD, MetaCyc_GHUY_707_MONOMER, rfbC, MetaCyc_GHUY_705_MONOMER, rfbB, MetaCyc_GHUY_708_MONOMER, PYRFU_RS03350, PYRFU_RS09945, MetaCyc_GHUY_709_MONOMER